S. cerevisiae genome-scale model (behzadk/ParaGEM): Branched chain amino acid metabolism (valine, leucine, and isoleucine)
Organism: Saccharomyces cerevisiae S288C
16 reactions and 9 genes.

reaction | equation | compartment | EC | gene rule | PMID
Branched-chain-amino-acid aminotransferase, mitochondrial | 4-methyl-2-oxopentanoate_C6H10O3 + glutamate_C5H9NO4 <-> 2-oxoglutarate_C5H6O5 + L-leucine_C6H13NO2 | mitochondrion | 2.6.1.42 | BAT1 [YHR208W] | -
Branched-chain-amino-acid aminotransferase, mitochondrial | 3-methyl-2-oxopentanoate_C6H10O3 + glutamate_C5H9NO4 <-> 2-oxoglutarate_C5H6O5 + L-isoleucine_C6H13NO2 | mitochondrion | 2.6.1.42 | BAT1 [YHR208W] | -
Branched-chain-amino-acid aminotransferase, cytosolic | 3-methyl-2-oxopentanoate_C6H10O3 + L-glutamate_C5H9NO4 <-> 2-oxoglutarate_C5H6O5 + L-isoleucine_C6H13NO2 | cytoplasm | 2.6.1.42 | BAT2 [YJR148W] | -
Branched-chain-amino-acid aminotransferase, cytosolic | (R)-3-methyl-2-oxobutanoate_C5H8O3 + L-glutamate_C5H9NO4 <-> 2-oxoglutarate_C5H6O5 + L-valine_C5H11NO2 | cytoplasm | 2.6.1.42 | BAT2 [YJR148W] | -
Branched-chain-amino-acid aminotransferase, cytosolic | 4-methyl-2-oxopentanoate_C6H10O3 + L-glutamate_C5H9NO4 <-> 2-oxoglutarate_C5H6O5 + L-leucine_C6H13NO2 | cytoplasm | 2.6.1.42 | BAT2 [YJR148W] | -
Acetolactate synthase catalytic subunit, mitochondrial | 2-oxobutanoate_C4H6O3 + pyruvate_C3H4O3 -> CO2_CO2 + acetohydroxybutyrate_C6H10O4 | mitochondrion | 2.2.1.6 | ILV2 [YMR108W] and ILV6 [YCL009C] | -
Ketol-acid reductoisomerase, mitochondrial | NADPH_C21H30N7O17P3 + acetohydroxybutyrate_C6H10O4 -> (2R,3R)-2,3-dihydroxy-3-methylpentanoate_C6H12O4 + NADP(+)_C21H28N7O17P3 | mitochondrion | 1.1.1.86 | ILV5 [YLR355C] | -
Dihydroxy-acid dehydratase, mitochondrial | (2R,3R)-2,3-dihydroxy-3-methylpentanoate_C6H12O4 -> 3-methyl-2-oxopentanoate_C6H10O3 | mitochondrion | 4.2.1.9 | ILV3 [YJR016C] | -
Acetolactate synthase catalytic subunit, mitochondrial | 2 pyruvate_C3H4O3 -> 2-acetolactate_C5H8O4 + CO2_CO2 | mitochondrion | 2.2.1.6 | ILV2 [YMR108W] and ILV6 [YCL009C] | -
Ketol-acid reductoisomerase, mitochondrial | 2-acetolactate_C5H8O4 + NADPH_C21H30N7O17P3 -> (R)-3-hydroxy-3-methyl-2-oxobutanoate_C5H8O4 + NADP(+)_C21H28N7O17P3 | mitochondrion | 1.1.1.86 | ILV5 [YLR355C] | -
Dihydroxy-acid dehydratase, mitochondrial | (R)-3-hydroxy-3-methyl-2-oxobutanoate_C5H8O4 -> (R)-3-methyl-2-oxobutanoate_C5H8O3 | mitochondrion | 4.2.1.9 | ILV3 [YJR016C] | -
2-isopropylmalate synthase | (R)-3-methyl-2-oxobutanoate_C5H8O3 + acetyl-CoA_C23H38N7O17P3S -> 2-isopropylmalate_C7H12O5 + coenzyme A_C21H36N7O16P3S | mitochondrion | 2.3.3.13 | LEU4 [YNL104C] | -
Dihydroxy-acid dehydratase, mitochondrial | (R)-2,3-dihydroxy-3-methylbutanoate_C5H10O4 -> 3-methyl-2-oxobutanoate_C5H8O3 | mitochondrion | 4.2.1.9 | ILV3 [YJR016C] | -
3-isopropylmalate dehydratase | 3-isopropylmalate_C7H12O5 <-> 2-isopropylmalate_C7H12O5 | cytoplasm | 4.2.1.33 | LEU1 [YGL009C] | -
3-isopropylmalate dehydratase | 2-isopropylmaleate_C7H10O4 <-> 2-isopropylmalate_C7H12O5 | cytoplasm | 4.2.1.33 | LEU1 [YGL009C] | -
3-isopropylmalate dehydrogenase | 2-isopropylmalate_C7H12O5 + NAD(+)_C21H27N7O14P2 -> 4-methyl-2-oxopentanoate_C6H10O3 + CO2_CO2 + NADH_C21H29N7O14P2 | cytoplasm | 1.1.1.85 | LEU2 [YCL018W] | -

Genes: BAT1, BAT2, ILV2, ILV6, ILV3, ILV5, LEU1, LEU2, LEU4